1367477.3 (emmamglass/ProbioticsAndWomensHealth): Nitrotoluene degradation
Organism: Bacillus infantis NRRL B-14911
4 reactions and 3 genes.
The model file names no subsystems; reactions are grouped by the subsystem or pathway that their identifiers have in BiGG, VMH, KEGG or MetaCyc, so a group may be only a fragment of its pathway.
Identifiers like pjd:Pjdr2_3277 are KEGG genes, often of other species, which seem to stand in for this genome's matching genes.

1. acetyl-CoA:2,4-diamino-6-nitrotoluene N-acetyltransferase, EC 2.3.1.5
   2,4-Diamino-6-nitrotoluene + Acetyl-CoA => 4-Acetamido-2-amino-6-nitrotoluene + CoA  (cytosol)
   Genes: pjd:Pjdr2_3277

2. rxn07804, EC 1.-.-.-
   Trinitrotoluene + 2 NADPH + 2 H+ <=> 4-Hydroxylamino-2,6-dinitrotoluene + H2O + 2 NADP  (cytosol)
   Genes: mup:A0256_05250 or mpl:Mpal_1679

3. rxn07807, EC 1.-.-.-
   2 NADH + 2 H+ + Trinitrotoluene <=> H2O + 2 NAD + 4-Hydroxylamino-2,6-dinitrotoluene  (cytosol)
   Genes: mup:A0256_05250 or mpl:Mpal_1679

4. rxn07832, EC 1.-.-.-
   2 NADH + 2 H+ + Trinitrotoluene <=> 2-Hydroxylamino-4,6-dinitrotoluene + H2O + 2 NAD  (cytosol)
   Genes: mup:A0256_05250 or mpl:Mpal_1679